acetate conversion to acetyl-CoA in an organism or community that the file does not name
Subsystem of Mada106 (Talon-Jost/SynCom), a genome-scale metabolic model of an organism or community that the file does not name. It holds 3 reactions and 1 gene.

reaction | equation | compartment | EC | gene rule | PMID
rxn00175_c0: Acetate:CoA ligase (AMP-forming) | ATP + CoA + Acetate → PPi + H+ + AMP + Acetyl-CoA | cytosol | 6.2.1.1 | gnl_DSMZ_unitig_0_quiver_consensus_2694344_2696239 | -
rxn00226_c0: ATP:acetate adenylyltransferase | ATP + Acetate → PPi + Acetyl adenylate | cytosol | 6.2.1.1 | gnl_DSMZ_unitig_0_quiver_consensus_2694344_2696239 | -
rxn00176_c0: acetyl adenylate:CoA acetyltransferase | CoA + Acetyl adenylate → H+ + AMP + Acetyl-CoA | cytosol | 6.2.1.1 | gnl_DSMZ_unitig_0_quiver_consensus_2694344_2696239 | -